Lactobacillus iners LactinV 09V1-c (Tjmoutinho/Lactobacillus): Thiamine metabolism
Organism: Lactobacillus iners
3 reactions and 3 genes.
The model file names no subsystems; reactions are grouped by the subsystem or pathway that their identifiers have in BiGG, VMH, KEGG or MetaCyc, so a group may be only a fragment of its pathway.

1. ATP:thiamine diphosphotransferase (rxn00440_c), EC 2.7.6.2
   ATP + Thiamin ⇌ AMP + TPP + H+  (cytosol)
   Genes: 879299_._3_._peg_._354

2. ATP:thiamin-phosphate phosphotransferase (rxn00438_c), EC 2.7.4.16
   ATP + H+ + Thiamine phosphate ⇌ ADP + TPP  (cytosol)
   Genes: 879299_._3_._peg_._615

3. Thiamin hydrolase (rxn01537_c), EC 3.5.99.2
   H2O + Thiamin → H+ + Toxopyrimidine + 4-Methyl-5--2-hydroxyethyl-thiazole  (cytosol)
   Genes: 879299_._3_._peg_._479